One subsystem of AGORA2 Salmonella enterica subsp enterica serovar Agona str 53 F 08, a genome-scale metabolic model of Salmonella enterica subsp enterica serovar Agona str 53 F 08, version 2.01: 3 reactions and 4 genes.

1. Se-Adenosylselenohomocysteine Hydrolase, EC 3.3.1.1
   H2O + Se-Adenosylselenohomocysteine -> Adenosine + Selenohomocysteine  (cytosol)
   Genes: WP_001007164.1

2. Selenophosphate Synthase, EC 2.7.9.3
   ATP + H2O + Selenide -> AMP + phosphate + Selenophosphate  (cytosol)
   Genes: SA53_RS19660 or WP_000434528.1

3. selenocysteine synthase, EC 2.9.1.1
   Selenophosphate + L-Seryl-tRNA(Sec) -> H+ + phosphate + L-Selenocysteinyl-tRNA(Sec)  (cytosol)
   Genes: WP_000933973.1

Genes: WP_001007164.1, WP_000933973.1, SA53_RS19660, WP_000434528.1

Subsystem: Selenoamino acid metabolism